AGORA2 Enterococcus faecium E0333: Fructose and mannose metabolism
Organism: Enterococcus faecium E0333
11 reactions and 10 genes.

1. D-Fructose 1-Phosphate D-Glyceraldehyde-3-Phosphate-Lyase, EC 4.1.2.13
   D-Fructose 1-phosphate <-> Dihydroxyacetone phosphate + D-Glyceraldehyde  (cytosol)
   Genes: OGG_RS15775 or OGG_RS12710
   Rhea 30854; KEGG R02568; MetaNetX MNXR99460

2. Rhamnulose-1-phosphate aldolase, EC 4.1.2.19
   L-Rhamnulose 1-phosphate <-> Dihydroxyacetone phosphate + (S)-lactaldehyde  (cytosol)
   Genes: OGG_RS15290
   MetaNetX MNXR84117

3. Hexokinase (D-Mannose:ATP), EC 2.7.1.1, 2.7.1.7
   ATP + D-Mannose -> ADP + proton + D-Mannose 6-phosphate  (cytosol)
   Rhea 11031; KEGG R01326; MetaNetX MNXR95795

4. Mannose-6-Phosphate Isomerase, EC 5.3.1.8
   D-Mannose 6-phosphate <-> D-Fructose 6-phosphate  (cytosol)
   Genes: OGG_RS16805
   KEGG R01819; MetaNetX MNXR101382

5. mannitol-1-phosphate 5-dehydrogenase, EC 1.1.1.17
   D-Mannitol 1-phosphate + Nicotinamide adenine dinucleotide <-> D-Fructose 6-phosphate + proton + Nicotinamide adenine dinucleotide - reduced  (cytosol)
   Genes: OGG_RS16765
   MetaNetX MNXR83262

6. sorbitol-6-phosphate dehydrogenase, EC 1.1.1.140
   Nicotinamide adenine dinucleotide + D-Sorbitol 6-phosphate <-> D-Fructose 6-phosphate + proton + Nicotinamide adenine dinucleotide - reduced  (cytosol)
   Genes: OGG_RS08530
   MetaNetX MNXR84172

7. Phosphomannomutase, EC 5.4.2.8
   D-Mannose 1-phosphate <-> D-Mannose 6-phosphate  (cytosol)
   Genes: OGG_RS11780
   Rhea 11143; KEGG R01818; MetaNetX MNXR101729

8. Hexokinase (D-Fructose:ATP), EC 2.7.1.1, 2.7.1.4
   ATP + D-Fructose -> ADP + D-Fructose 6-phosphate + proton  (cytosol)
   KEGG R00867; MetaNetX MNXR100614

9. Alpha-galactosidase (EC 3.2.1.22)
   Water + mannotriose (beta-1,4) <-> D-Galactose + Melibiose  (cytosol)
   Genes: OGG_RS08770
   MetaNetX MNXR79744

10. L-rhamnose isomerase, EC 5.3.1.14
   L-Rhamnose <-> L-Rhamnulose  (cytosol)
   Genes: OGG_RS15285
   MetaNetX MNXR4630

11. rhamnulokinase, EC 2.7.1.5
   ATP + L-Rhamnulose -> ADP + proton + L-Rhamnulose 1-phosphate  (cytosol)
   Genes: OGG_RS15280
   MetaNetX MNXR4631

Genes: OGG_RS15775, OGG_RS12710, OGG_RS16765, OGG_RS16805, OGG_RS08770, OGG_RS11780, OGG_RS15285, OGG_RS15280, OGG_RS15290, OGG_RS08530